Cardiolipin Biosynthesis CL(i-12:0/a-15:0/i-15:0/a-21:0) (SMP0049933, PW050841)

Organism: Homo sapiens
Category: Disease

Summary
Cardiolipin (CL) is an important component of the inner mitochondrial membrane where it constitutes about 20% of the total lipid composition. It is essential for the optimal function of numerous enzymes that are involved in mitochondrial energy metabolism. (Wikipedia) Cardiolipin biosynthesis occurs mainly in the mitochondria, but there also exists an alternative synthesis route for CDP-diacylglycerol that takes place in the endoplasmic reticulum. This second route may supplement this pathway. All membrane-localized enzymes are coloured dark green in the image. First, dihydroxyacetone phosphate (or glycerone phosphate) from glycolysis is used by the cytosolic enzyme glycerol-3-phosphate dehydrogenase [NAD(+)] to synthesize sn-glycerol 3-phosphate. Second, the mitochondrial outer membrane enzyme glycerol-3-phosphate acyltransferase esterifies an acyl-group to the sn-1 position of sn-glycerol 3-phosphate to form 1-acyl-sn-glycerol 3-phosphate (lysophosphatidic acid or LPA). Third, the enzyme 1-acyl-sn-glycerol-3-phosphate acyltransferase converts LPA into phosphatidic acid (PA or 1,2-diacyl-sn-glycerol 3-phosphate) by esterifying an acyl-group to the sn-2 position of the glycerol backbone. PA is then transferred to the inner mitochondrial membrane to continue cardiolipin synthesis. Fourth, magnesium-dependent phosphatidate cytidylyltransferase catalyzes the conversion of PA into CDP-diacylglycerol. Fifth, CDP-diacylglycerol--glycerol-3-phosphate 3-phosphatidyltransferase synthesizes phosphatidylglycerophosphate (PGP). Sixth, phosphatidylglycerophosphatase and protein-tyrosine phosphatase dephosphorylates PGP to form phosphatidylglycerol (PG). Last, cardiolipin synthase catalyzes the synthesis of cardiolipin by transferring a phosphatidyl group from a second CDP-diacylglycerol to PG. It requires a divalent metal cation cofactor. Newly synthesized cardiolipins undergo remodeling, a process carried out by the enzyme tafazzin. A mutated tafazzin gene disrupts this post-synthetic remodeling and causes Barth syndrome (BTHS), an X-linked human disease (PMID: 16973164). BTHS patients seem to lack acyl specificity and consequently, many potential cardiolipin species can exist (PMID: 16226238).

Reactions and transport
1. NADH + Dihydroxyacetone phosphate + Hydrogen Ion => NAD + Glycerol 3-phosphate; enzyme: Glycerol-3-phosphate dehydrogenase [NAD(+)], cytoplasmic (GPD1)
2. Isododecanoyl-CoA + Glycerol 3-phosphate => Coenzyme A + LPA(i-12:0/0:0); enzyme: Glycerol-3-phosphate acyltransferase 1, mitochondrial (GPAM)
3. LPA(i-12:0/0:0) + Anteisopentadecanoyl-CoA => Coenzyme A + PA(i-12:0/a-15:0); enzyme: 1-acyl-sn-glycerol-3-phosphate acyltransferase epsilon (AGPAT5)
4. Cytidine triphosphate + PA(i-12:0/a-15:0) => CDP-DG(i-12:0/a-15:0) + Pyrophosphate; enzyme: Phosphatidate cytidylyltransferase 2 (CDS2); EC 2.7.7.41
5. CDP-DG(i-12:0/a-15:0) + Glycerol 3-phosphate => Cytidine monophosphate + PGP(i-12:0/a-15:0); enzyme: CDP-diacylglycerol--glycerol-3-phosphate 3-phosphatidyltransferase, mitochondrial (PGS1); EC 2.7.8.5
6. Water + PGP(i-12:0/a-15:0) => PG(i-12:0/a-15:0) + Phosphate; enzyme: Phosphatidylglycerophosphatase and protein-tyrosine phosphatase 1 (PTPMT1)
7. CDP-DG(i-15:0/a-21:0) + PG(i-12:0/a-15:0) => Cytidine monophosphate + CL(i-12:0/a-15:0/i-15:0/a-21:0); enzyme: Cardiolipin synthase (CRLS1)

Linked pathways
Glycolysis via Dihydroxyacetone phosphate

Proteins
Phosphatidate cytidylyltransferase 2 (CDS2, O95674); Cardiolipin synthase (CRLS1, Q9UJA2); CDP-diacylglycerol--glycerol-3-phosphate 3-phosphatidyltransferase, mitochondrial (PGS1, Q32NB8); Glycerol-3-phosphate acyltransferase 1, mitochondrial (GPAM, Q9HCL2); Glycerol-3-phosphate dehydrogenase [NAD(+)], cytoplasmic (GPD1, P21695); Phosphatidylglycerophosphatase and protein-tyrosine phosphatase 1 (PTPMT1, Q8WUK0); 1-acyl-sn-glycerol-3-phosphate acyltransferase epsilon (AGPAT5, Q9NUQ2)

Metabolites
Anteisopentadecanoyl-CoA; CDP-DG(i-12:0/a-15:0); CDP-DG(i-15:0/a-21:0); CL(i-12:0/a-15:0/i-15:0/a-21:0); Coenzyme A; Cytidine monophosphate; Cytidine triphosphate; Dihydroxyacetone phosphate; Glycerol 3-phosphate; Hydrogen Ion; Isododecanoyl-CoA; LPA(i-12:0/0:0); NAD; NADH; PA(i-12:0/a-15:0); PG(i-12:0/a-15:0); PGP(i-12:0/a-15:0); Phosphate; Pyrophosphate; Water

References
PMID 16678169, PMID 21173190, PMID 22409430, PMID 18238778, PMID 16460752, PMID 24549054, PMID 7772607, PMID 14702039, PMID 17974005